palmitoleate biosynthesis I (from (5Z)-dodec-5-enoate) in an organism or community that the file does not name
Subsystem of Generated by homology with MetaCyc database (JunGeng/Microbiota-D3), a genome-scale metabolic model of an organism or community that the file does not name. It holds 4 reactions and 2 genes.

1. 3-oxo-cis-Delta9-hexadecenoyl-[acp] reductase (RXN-10659), EC 1.1.1.100
   3-oxo-cis-D9-hexadecenoyl-ACPs + NADPH + H+ → 3-hydroxy-cis-D9-hexaecenoyl-ACPs + NADP+  (system)
   Genes: WP_076632202.1

2. cis-Delta7-tetradecenoyl-[acp]:NAD+ oxidoreductase (RXN-10657), EC 1.3.1.9
   NADH + H+ + Trans-D2-cis-D7-tetradecenoyl-ACPs → Cis-Delta7-tetradecenoyl-ACPs + NAD+  (system)
   Genes: WP_016265006.1

3. palmitoleoyl-[acp]:NAD+ oxidoreductase (RXN-10661), EC 1.3.1.9
   NADH + H+ + O-[S-(2E,9Z-hexadecadienoylpantetheine)-4'-phosphoryl]-L-serine residue → NAD+ + O-(S-9Z-hexadecenoylpantetheine-4'-phosphoryl)-L-serine residue  (system)
   Genes: WP_016265006.1

4. 3-oxo-cis-Delta7-tetradecenoyl-[acp] reductase (RXN-10655), EC 1.1.1.100
   3-oxo-cis-D7-tetradecenoyl-ACPs + NADPH + H+ → 3-hydroxy-cis-D7-tetraecenoyl-ACPs + NADP+  (system)
   Genes: WP_076632202.1